A KEGG organism pathway
Organism: Pectobacterium carotovorum subsp. carotovorum PC1 (Prokaryotes > Bacteria > Enterobacteria > Pectobacterium) (part 2 of 8)
The steps and any description are KEGG's general ones. This genome's genes are matched to them by orthology.

Reaction sequence 7:
(2) (S)-2-Acetolactate <=> 3-Hydroxy-3-methyl-2-oxobutanoic acid (R05071, EC 1.1.1.86). Catalysed by ketol-acid reductoisomerase: PC1_4021.
(3) 3-Hydroxy-3-methyl-2-oxobutanoic acid => (R)-2,3-Dihydroxy-3-methylbutanoate. (R)-2,3-Dihydroxy-3-methylbutanoate + NADP+ <=> 3-Hydroxy-3-methyl-2-oxobutanoic acid + NADPH + H+ (R04440, EC 1.1.1.86). Catalysed by ketol-acid reductoisomerase: PC1_4021.
Alternative to steps 2-3: (S)-2-Acetolactate => (R)-2,3-Dihydroxy-3-methylbutanoate. (R)-2,3-Dihydroxy-3-methylbutanoate + NADP+ <=> (S)-2-Acetolactate + NADPH + H+ (R04439, EC 1.1.1.86). Catalysed by ketol-acid reductoisomerase: PC1_4021.
(4) (R)-2,3-Dihydroxy-3-methylbutanoate <=> 3-Methyl-2-oxobutanoic acid. (R)-2,3-Dihydroxy-3-methylbutanoate <=> 3-Methyl-2-oxobutanoic acid + H2O (R04441, EC 4.2.1.9). Catalysed by dihydroxy-acid dehydratase: PC1_4029.
(5) 3-Methyl-2-oxobutanoic acid <=> L-Valine. L-Valine + 2-Oxoglutarate <=> 3-Methyl-2-oxobutanoic acid + L-Glutamate (R01214, EC 2.6.1.42). Catalysed by branched-chain amino acid aminotransferase: PC1_2699, PC1_4030.
(6) New starting compound: 2-Oxobutanoate <=> (S)-2-Aceto-2-hydroxybutanoate. Pyruvate + 2-Oxobutanoate <=> (S)-2-Aceto-2-hydroxybutanoate + CO2 (R08648, EC 2.2.1.6). Catalysed by acetolactate synthase I/II/III large subunit: PC1_0619, PC1_3605, PC1_3624, PC1_4032; acetolactate synthase I/III small subunit: PC1_3604, PC1_3625; acetolactate synthase II small subunit: PC1_4031.
(7) (S)-2-Aceto-2-hydroxybutanoate <=> (R)-3-Hydroxy-3-methyl-2-oxopentanoate (R05069, EC 1.1.1.86). Catalysed by ketol-acid reductoisomerase: PC1_4021.
(8) (R)-3-Hydroxy-3-methyl-2-oxopentanoate => (R)-2,3-Dihydroxy-3-methylpentanoate. (R)-2,3-Dihydroxy-3-methylpentanoate + NADP+ <=> (R)-3-Hydroxy-3-methyl-2-oxopentanoate + NADPH + H+ (R05068, EC 1.1.1.86). Catalysed by ketol-acid reductoisomerase: PC1_4021.
(9) (R)-2,3-Dihydroxy-3-methylpentanoate <=> (S)-3-Methyl-2-oxopentanoic acid. (R)-2,3-Dihydroxy-3-methylpentanoate <=> (S)-3-Methyl-2-oxopentanoic acid + H2O (R05070, EC 4.2.1.9). Catalysed by dihydroxy-acid dehydratase: PC1_4029.
(10) (S)-3-Methyl-2-oxopentanoic acid <=> L-Isoleucine. L-Isoleucine + 2-Oxoglutarate <=> (S)-3-Methyl-2-oxopentanoic acid + L-Glutamate (R02199, EC 2.6.1.42). Catalysed by branched-chain amino acid aminotransferase: PC1_2699, PC1_4030.

Reaction sequence 8 (genes listed for only part of it):
(1) L-Methionine <=> S-Adenosyl-L-methionine. Orthophosphate + Diphosphate + S-Adenosyl-L-methionine <=> ATP + L-Methionine + H2O (R00177, EC 2.5.1.6). Catalysed by S-adenosylmethionine synthetase: PC1_3707.
(2) S-Adenosyl-L-methionine <=> S-Adenosylmethioninamine. S-Adenosyl-L-methionine + H+ <=> S-Adenosylmethioninamine + CO2 (R00178, EC 4.1.1.50). Catalysed by S-adenosylmethionine decarboxylase: PC1_3130.
(3) S-Adenosylmethioninamine <=> 5'-Methylthioadenosine. S-Adenosylmethioninamine + Putrescine <=> 5'-Methylthioadenosine + Spermidine (R01920, EC 2.5.1.16). Catalysed by spermidine synthase: PC1_3129.
(4) 5'-Methylthioadenosine <=> 5-Methylthio-D-ribose. 5'-Methylthioadenosine + H2O <=> Adenine + 5-Methylthio-D-ribose (R01401, EC 3.2.2.9). Catalysed by adenosylhomocysteine nucleosidase: PC1_3098.
(5) 5-Methylthio-D-ribose <=> S-Methyl-5-thio-D-ribose 1-phosphate. ATP + 5-Methylthio-D-ribose <=> ADP + S-Methyl-5-thio-D-ribose 1-phosphate (R04143, EC 2.7.1.100). Catalysed by 5-methylthioribose kinase: PC1_3299.
Alternative to steps 4-5: 5'-Methylthioadenosine <=> S-Methyl-5-thio-D-ribose 1-phosphate. 5'-Methylthioadenosine + Orthophosphate <=> Adenine + S-Methyl-5-thio-D-ribose 1-phosphate (R01402, EC 2.4.2.28). Catalysed by 5'-methylthioadenosine phosphorylase: PC1_3476; purine-nucleoside/S-methyl-5'-thioadenosine phosphorylase / adenosine deaminase: PC1_3142.
(6) S-Methyl-5-thio-D-ribose 1-phosphate <=> S-Methyl-5-thio-D-ribulose 1-phosphate (R04420, EC 5.3.1.23). Catalysed by methylthioribose-1-phosphate isomerase: PC1_3300.
(7) S-Methyl-5-thio-D-ribulose 1-phosphate <=> 2,3-Diketo-5-methylthiopentyl-1-phosphate. S-Methyl-5-thio-D-ribulose 1-phosphate <=> 2,3-Diketo-5-methylthiopentyl-1-phosphate + H2O (R07392, EC 4.2.1.109). Catalysed by methylthioribulose-1-phosphate dehydratase: PC1_3303.
(8) 2,3-Diketo-5-methylthiopentyl-1-phosphate <=> 2-Hydroxy-3-keto-5-methylthiopentenyl-1-phosphate. Reaction R07393. No gene is listed for this step.
(9) 2-Hydroxy-3-keto-5-methylthiopentenyl-1-phosphate <=> 1,2-Dihydroxy-5-(methylthio)pent-1-en-3-one. Reaction R07394. No gene is listed for this step.
Alternative to steps 8-9: 2,3-Diketo-5-methylthiopentyl-1-phosphate <=> 1,2-Dihydroxy-5-(methylthio)pent-1-en-3-one. 2,3-Diketo-5-methylthiopentyl-1-phosphate + H2O <=> 1,2-Dihydroxy-5-(methylthio)pent-1-en-3-one + Orthophosphate (R07395, EC 3.1.3.77). Catalysed by enolase-phosphatase E1: PC1_3302.
(10) 1,2-Dihydroxy-5-(methylthio)pent-1-en-3-one <=> 4-Methylthio-2-oxobutanoic acid. 1,2-Dihydroxy-5-(methylthio)pent-1-en-3-one + Oxygen <=> 4-Methylthio-2-oxobutanoic acid + Formate (R07364, EC 1.13.11.54). Catalysed by 1,2-dihydroxy-3-keto-5-methylthiopentene dioxygenase: PC1_2725, PC1_3301.
(11) 4-Methylthio-2-oxobutanoic acid <=> L-Methionine. 4-Methylthio-2-oxobutanoic acid + L-Glutamate <=> L-Methionine + 2-Oxoglutarate (R07396, EC 2.6.1.57). Catalysed by aromatic-amino-acid transaminase: PC1_3504.

Reaction sequence 9:
(1) L-Glutamate <=> L-Glutamyl-tRNA(Glu). tRNA(Glu) + L-Glutamate + ATP <=> L-Glutamyl-tRNA(Glu) + Diphosphate + AMP (R05578, EC 6.1.1.17). Catalysed by glutamyl-tRNA synthetase: PC1_3084.
(2) L-Glutamyl-tRNA(Glu) <=> (S)-4-Amino-5-oxopentanoate. L-Glutamyl-tRNA(Glu) + NADPH + H+ <=> (S)-4-Amino-5-oxopentanoate + tRNA(Glu) + NADP+ (R04109, EC 1.2.1.70). Catalysed by glutamyl-tRNA reductase: PC1_2115.
(3) (S)-4-Amino-5-oxopentanoate <=> 5-Aminolevulinate. 5-Aminolevulinate <=> (S)-4-Amino-5-oxopentanoate (R02272, EC 5.4.3.8). Catalysed by glutamate-1-semialdehyde 2,1-aminomutase: PC1_3103.
(4) 5-Aminolevulinate <=> Porphobilinogen. 2 5-Aminolevulinate <=> Porphobilinogen + 2 H2O (R00036, EC 4.2.1.24). Catalysed by porphobilinogen synthase: PC1_4049.
(5) Porphobilinogen <=> Hydroxymethylbilane. 4 Porphobilinogen + H2O <=> Hydroxymethylbilane + 4 Ammonia (R00084, EC 2.5.1.61). Catalysed by hydroxymethylbilane synthase: PC1_3980.
(6) Hydroxymethylbilane <=> Uroporphyrinogen III. Hydroxymethylbilane <=> Uroporphyrinogen III + H2O (R03165, EC 4.2.1.75). Catalysed by uroporphyrinogen-III synthase: PC1_3981.
(7) Uroporphyrinogen III <=> Coproporphyrinogen III. Uroporphyrinogen III <=> Coproporphyrinogen III + 4 CO2 (R03197, EC 4.1.1.37). Catalysed by uroporphyrinogen decarboxylase: PC1_0219.
(8) Coproporphyrinogen III <=> Protoporphyrinogen IX. Coproporphyrinogen III + Oxygen <=> Protoporphyrinogen IX + 2 CO2 + 2 H2O (R03220, EC 1.3.3.3). Catalysed by coproporphyrinogen III oxidase: PC1_0757. Alternatively: Coproporphyrinogen III + 2 S-Adenosyl-L-methionine <=> Protoporphyrinogen IX + 2 CO2 + 2 L-Methionine + 2 5'-Deoxyadenosine (R06895, EC 1.3.98.3). Catalysed by oxygen-independent coproporphyrinogen III oxidase: PC1_4224.
(9) Protoporphyrinogen IX <=> Protoporphyrin. Protoporphyrinogen IX + 3 Quinone <=> Protoporphyrin + 3 Hydroquinone (R09489, EC 1.3.5.3). Catalysed by menaquinone-dependent protoporphyrinogen oxidase: PC1_4040.
(10) Protoporphyrin <=> Heme. Protoporphyrin + Fe2+ <=> Heme + 2 H+ (R00310, EC 4.98.1.1). Catalysed by protoporphyrin/coproporphyrin ferrochelatase: PC1_1081.

Reaction sequence 10:
(1) 5-Phospho-alpha-D-ribose 1-diphosphate <=> 1-(5-Phospho-D-ribosyl)-ATP. 1-(5-Phospho-D-ribosyl)-ATP + Diphosphate <=> ATP + 5-Phospho-alpha-D-ribose 1-diphosphate (R01071, EC 2.4.2.17). Catalysed by ATP phosphoribosyltransferase: PC1_1745.
(2) 1-(5-Phospho-D-ribosyl)-ATP <=> Phosphoribosyl-AMP. 1-(5-Phospho-D-ribosyl)-ATP + H2O <=> Phosphoribosyl-AMP + Diphosphate (R04035, EC 3.6.1.31). Catalysed by phosphoribosyl-AMP cyclohydrolase / phosphoribosyl-ATP pyrophosphohydrolase: PC1_1738.
(3) Phosphoribosyl-AMP <=> 5-(5-Phospho-D-ribosylaminoformimino)-1-(5-phosphoribosyl)-imidazole-4-carboxamide. Phosphoribosyl-AMP + H2O <=> 5-(5-Phospho-D-ribosylaminoformimino)-1-(5-phosphoribosyl)-imidazole-4-carboxamide (R04037, EC 3.5.4.19). Catalysed by phosphoribosyl-AMP cyclohydrolase / phosphoribosyl-ATP pyrophosphohydrolase: PC1_1738.
(4) 5-(5-Phospho-D-ribosylaminoformimino)-1-(5-phosphoribosyl)-imidazole-4-carboxamide <=> N-(5'-Phospho-D-1'-ribulosylformimino)-5-amino-1-(5''-phospho-D-ribosyl)-4-imidazolecarboxamide (R04640, EC 5.3.1.16). Catalysed by phosphoribosylformimino-5-aminoimidazole carboxamide ribotide isomerase: PC1_1740.
(5) N-(5'-Phospho-D-1'-ribulosylformimino)-5-amino-1-(5''-phospho-D-ribosyl)-4-imidazolecarboxamide <=> D-erythro-1-(Imidazol-4-yl)glycerol 3-phosphate. N-(5'-Phospho-D-1'-ribulosylformimino)-5-amino-1-(5''-phospho-D-ribosyl)-4-imidazolecarboxamide + L-Glutamine <=> D-erythro-1-(Imidazol-4-yl)glycerol 3-phosphate + 1-(5'-Phosphoribosyl)-5-amino-4-imidazolecarboxamide + L-Glutamate (R04558, EC 4.3.2.10). Catalysed by imidazole glycerol-phosphate synthase subunit HisF: PC1_1739; imidazole glycerol-phosphate synthase subunit HisH: PC1_1741.
(6) D-erythro-1-(Imidazol-4-yl)glycerol 3-phosphate <=> 3-(Imidazol-4-yl)-2-oxopropyl phosphate. D-erythro-1-(Imidazol-4-yl)glycerol 3-phosphate <=> 3-(Imidazol-4-yl)-2-oxopropyl phosphate + H2O (R03457, EC 4.2.1.19). Catalysed by imidazoleglycerol-phosphate dehydratase / histidinol-phosphatase: PC1_1742.
(7) 3-(Imidazol-4-yl)-2-oxopropyl phosphate <=> L-Histidinol phosphate. L-Histidinol phosphate + 2-Oxoglutarate <=> 3-(Imidazol-4-yl)-2-oxopropyl phosphate + L-Glutamate (R03243, EC 2.6.1.9). Catalysed by histidinol-phosphate aminotransferase: PC1_1743, PC1_2051.
(8) L-Histidinol phosphate <=> L-Histidinol. L-Histidinol phosphate + H2O <=> L-Histidinol + Orthophosphate (R03013, EC 3.1.3.15). Catalysed by imidazoleglycerol-phosphate dehydratase / histidinol-phosphatase: PC1_1742; histidinol-phosphatase: PC1_2138.
(9) L-Histidinol <=> L-Histidinal. L-Histidinol + NAD+ <=> L-Histidinal + NADH + H+ (R03012, EC 1.1.1.23). Catalysed by histidinol dehydrogenase: PC1_1744.
(10) L-Histidinal <=> L-Histidine. L-Histidinal + H2O + NAD+ <=> L-Histidine + NADH + H+ (R01163, EC 1.1.1.23). Catalysed by histidinol dehydrogenase: PC1_1744.

Reaction sequence 11:
(1) UDP-N-acetyl-alpha-D-glucosamine <=> UDP-3-O-(3-hydroxytetradecanoyl)-N-acetylglucosamine. (3R)-3-Hydroxytetradecanoyl-[acyl-carrier protein] + UDP-N-acetyl-alpha-D-glucosamine <=> Acyl-carrier protein + UDP-3-O-(3-hydroxytetradecanoyl)-N-acetylglucosamine (R04567, EC 2.3.1.129). Catalysed by UDP-N-acetylglucosamine acyltransferase: PC1_0953.
(2) UDP-3-O-(3-hydroxytetradecanoyl)-N-acetylglucosamine <=> UDP-3-O-(3-hydroxytetradecanoyl)-D-glucosamine. UDP-3-O-(3-hydroxytetradecanoyl)-N-acetylglucosamine + H2O <=> UDP-3-O-(3-hydroxytetradecanoyl)-D-glucosamine + Acetate (R04587, EC 3.5.1.108). Catalysed by UDP-3-O-[3-hydroxymyristoyl] N-acetylglucosamine deacetylase: PC1_3586.
(3) UDP-3-O-(3-hydroxytetradecanoyl)-D-glucosamine <=> UDP-2,3-bis(3-hydroxytetradecanoyl)glucosamine. UDP-3-O-(3-hydroxytetradecanoyl)-D-glucosamine + (3R)-3-Hydroxytetradecanoyl-[acyl-carrier protein] <=> UDP-2,3-bis(3-hydroxytetradecanoyl)glucosamine + Acyl-carrier protein (R04550, EC 2.3.1.191). Catalysed by UDP-3-O-[3-hydroxymyristoyl] glucosamine N-acyltransferase: PC1_0951.
(4) UDP-2,3-bis(3-hydroxytetradecanoyl)glucosamine <=> Lipid X. UDP-2,3-bis(3-hydroxytetradecanoyl)glucosamine + H2O <=> UMP + Lipid X (R04549, EC 3.6.1.54). Catalysed by UDP-2,3-diacylglucosamine hydrolase: PC1_2936.
(5) UDP-2,3-bis(3-hydroxytetradecanoyl)glucosamine + Lipid X <=> Lipid A disaccharide. UDP-2,3-bis(3-hydroxytetradecanoyl)glucosamine + Lipid X <=> UDP + Lipid A disaccharide (R04606, EC 2.4.1.182). Catalysed by lipid-A-disaccharide synthase: PC1_0954.
(6) Lipid A disaccharide <=> 2,3,2'3'-Tetrakis(3-hydroxytetradecanoyl)-D-glucosaminyl-1,6-beta-D-glucosamine 1,4'-bisphosphate. ATP + Lipid A disaccharide <=> ADP + 2,3,2'3'-Tetrakis(3-hydroxytetradecanoyl)-D-glucosaminyl-1,6-beta-D-glucosamine 1,4'-bisphosphate (R04657, EC 2.7.1.130). Catalysed by tetraacyldisaccharide 4'-kinase: PC1_1770.
(7) 2,3,2'3'-Tetrakis(3-hydroxytetradecanoyl)-D-glucosaminyl-1,6-beta-D-glucosamine 1,4'-bisphosphate <=> 3-Deoxy-D-manno-octulosonyl-lipid IV(A). 2,3,2'3'-Tetrakis(3-hydroxytetradecanoyl)-D-glucosaminyl-1,6-beta-D-glucosamine 1,4'-bisphosphate + CMP-3-deoxy-D-manno-octulosonate <=> 3-Deoxy-D-manno-octulosonyl-lipid IV(A) + CMP (R04658, EC 2.4.99.12). Catalysed by 3-deoxy-D-manno-octulosonic-acid transferase: PC1_4094.
(8) 3-Deoxy-D-manno-octulosonyl-lipid IV(A) <=> KDO2-lipid IVA. 3-Deoxy-D-manno-octulosonyl-lipid IV(A) + CMP-3-deoxy-D-manno-octulosonate <=> KDO2-lipid IVA + CMP (R05074, EC 2.4.99.13). Catalysed by 3-deoxy-D-manno-octulosonic-acid transferase: PC1_4094.
(9) KDO2-lipid IVA <=> Lauroyl-KDO2-lipid IV(A). Dodecanoyl-[acyl-carrier protein] + KDO2-lipid IVA <=> Lauroyl-KDO2-lipid IV(A) + Acyl-carrier protein (R05146, EC 2.3.1.241). Catalysed by Kdo2-lipid IVA lauroyltransferase/acyltransferase: PC1_2521.
(10) Lauroyl-KDO2-lipid IV(A) <=> KDO2-lipid A. Tetradecanoyl-[acp] + Lauroyl-KDO2-lipid IV(A) <=> KDO2-lipid A + Acyl-carrier protein (R05075, EC 2.3.1.243). Catalysed by lauroyl-Kdo2-lipid IVA myristoyltransferase: PC1_1829.

Reaction sequence 12:
(1) L-Aspartate <=> 4-Phospho-L-aspartate. ATP + L-Aspartate <=> ADP + 4-Phospho-L-aspartate (R00480, EC 2.7.2.4). Catalysed by aspartate kinase: PC1_3769; bifunctional aspartokinase / homoserine dehydrogenase 1: PC1_3668; bifunctional aspartokinase / homoserine dehydrogenase 2: PC1_0178.
(2) 4-Phospho-L-aspartate <=> L-Aspartate 4-semialdehyde. L-Aspartate 4-semialdehyde + Orthophosphate + NADP+ <=> 4-Phospho-L-aspartate + NADPH + H+ (R02291, EC 1.2.1.11). Catalysed by aspartate-semialdehyde dehydrogenase: PC1_3940.
(3) L-Aspartate 4-semialdehyde <=> (2S,4S)-4-Hydroxy-2,3,4,5-tetrahydrodipicolinate. L-Aspartate 4-semialdehyde + Pyruvate <=> (2S,4S)-4-Hydroxy-2,3,4,5-tetrahydrodipicolinate + H2O (R10147, EC 4.3.3.7). Catalysed by 4-hydroxy-tetrahydrodipicolinate synthase: PC1_0016, PC1_1139, PC1_3538.
(4) (2S,4S)-4-Hydroxy-2,3,4,5-tetrahydrodipicolinate <=> 2,3,4,5-Tetrahydrodipicolinate. 2,3,4,5-Tetrahydrodipicolinate + NAD+ + H2O <=> (2S,4S)-4-Hydroxy-2,3,4,5-tetrahydrodipicolinate + NADH + H+ (R04198, EC 1.17.1.8). Catalysed by 4-hydroxy-tetrahydrodipicolinate reductase: PC1_3649. Alternatively: 2,3,4,5-Tetrahydrodipicolinate + NADP+ + H2O <=> (2S,4S)-4-Hydroxy-2,3,4,5-tetrahydrodipicolinate + NADPH + H+ (R04199, EC 1.17.1.8). Catalysed by 4-hydroxy-tetrahydrodipicolinate reductase: PC1_3649.
(5) 2,3,4,5-Tetrahydrodipicolinate <=> N-Succinyl-2-L-amino-6-oxoheptanedioate. Succinyl-CoA + 2,3,4,5-Tetrahydrodipicolinate + H2O <=> CoA + N-Succinyl-2-L-amino-6-oxoheptanedioate (R04365, EC 2.3.1.117). Catalysed by 2,3,4,5-tetrahydropyridine-2,6-dicarboxylate N-succinyltransferase: PC1_0938.
(6) N-Succinyl-2-L-amino-6-oxoheptanedioate <=> N-Succinyl-LL-2,6-diaminoheptanedioate. N-Succinyl-LL-2,6-diaminoheptanedioate + 2-Oxoglutarate <=> N-Succinyl-2-L-amino-6-oxoheptanedioate + L-Glutamate (R04475, EC 2.6.1.17). Catalysed by acetylornithine/N-succinyldiaminopimelate aminotransferase: PC1_3854.
(7) N-Succinyl-LL-2,6-diaminoheptanedioate <=> LL-2,6-Diaminoheptanedioate. N-Succinyl-LL-2,6-diaminoheptanedioate + H2O <=> Succinate + LL-2,6-Diaminoheptanedioate (R02734, EC 3.5.1.18). Catalysed by succinyl-diaminopimelate desuccinylase: PC1_1169.
(8) LL-2,6-Diaminoheptanedioate <=> meso-2,6-Diaminoheptanedioate (R02735, EC 5.1.1.7). Catalysed by diaminopimelate epimerase: PC1_3975.
(9) meso-2,6-Diaminoheptanedioate <=> L-Lysine. meso-2,6-Diaminoheptanedioate <=> L-Lysine + CO2 (R00451, EC 4.1.1.20). Catalysed by diaminopimelate decarboxylase: PC1_3486, PC1_3904.

Reaction sequence 13 (genes listed for only part of it):
(1) L-Aspartate <=> 4-Phospho-L-aspartate. Reaction R00480 (PC1_3769, PC1_3668, PC1_0178), as in step 1 of reaction sequence 12.
(2) 4-Phospho-L-aspartate <=> L-Aspartate 4-semialdehyde. Reaction R02291 (PC1_3940), as in step 2 of reaction sequence 12.
(3) L-Aspartate 4-semialdehyde <=> L-Homoserine. L-Homoserine + NAD+ <=> L-Aspartate 4-semialdehyde + NADH + H+ (R01773, EC 1.1.1.3). Catalysed by bifunctional aspartokinase / homoserine dehydrogenase 1: PC1_3668; bifunctional aspartokinase / homoserine dehydrogenase 2: PC1_0178. Alternatively: L-Homoserine + NADP+ <=> L-Aspartate 4-semialdehyde + NADPH + H+ (R01775, EC 1.1.1.3). Catalysed by bifunctional aspartokinase / homoserine dehydrogenase 1: PC1_3668; bifunctional aspartokinase / homoserine dehydrogenase 2: PC1_0178.
(4) L-Homoserine <=> O-Succinyl-L-homoserine. Succinyl-CoA + L-Homoserine <=> CoA + O-Succinyl-L-homoserine (R01777, EC 2.3.1.46). Catalysed by homoserine O-acetyltransferase/O-succinyltransferase: PC1_0379; homoserine O-succinyltransferase/O-acetyltransferase: PC1_3780.
(5) O-Succinyl-L-homoserine <=> L-Cystathionine. O-Succinyl-L-homoserine + L-Cysteine <=> L-Cystathionine + Succinate (R03260, EC 2.5.1.48). Catalysed by cystathionine gamma-synthase: PC1_0177.
(6) From the product of step 3: L-Homoserine <=> O-Phospho-L-homoserine. ATP + L-Homoserine <=> ADP + O-Phospho-L-homoserine (R01771, EC 2.7.1.39). Catalysed by homoserine kinase: PC1_3667.
(7) O-Phospho-L-homoserine <=> L-Cystathionine. Reaction R13363. No gene is listed for this step.
(8) L-Cystathionine <=> L-Homocysteine. L-Cystathionine + H2O <=> L-Homocysteine + Ammonia + Pyruvate (R01286, EC 4.4.1.13). Catalysed by cysteine-S-conjugate beta-lyase: PC1_0341.
(9) L-Homocysteine <=> L-Methionine. 5-Methyltetrahydrofolate + L-Homocysteine <=> Tetrahydrofolate + L-Methionine (R00946, EC 2.1.1.13). Catalysed by 5-methyltetrahydrofolate--homocysteine methyltransferase: PC1_3775. Alternatively: 5-Methyltetrahydropteroyltri-L-glutamate + L-Homocysteine <=> Tetrahydropteroyltri-L-glutamate + L-Methionine (R04405, EC 2.1.1.14). Catalysed by 5-methyltetrahydropteroyltriglutamate--homocysteine methyltransferase: PC1_1464, PC1_4073.

Reaction sequence 14:
(1) Malonyl-[acyl-carrier protein] <=> Malonyl-[acp] methyl ester. S-Adenosyl-L-methionine + Malonyl-[acyl-carrier protein] <=> S-Adenosyl-L-homocysteine + Malonyl-[acp] methyl ester (R09543, EC 2.1.1.197). Catalysed by malonyl-CoA O-methyltransferase: PC1_1507.
(2) Malonyl-[acp] methyl ester <=> 3-Ketoglutaryl-[acp] methyl ester. Malonyl-[acp] methyl ester + Malonyl-[acyl-carrier protein] <=> 3-Ketoglutaryl-[acp] methyl ester + CO2 + Acyl-carrier protein (R10115, EC 2.3.1.179, 2.3.1.41). Catalysed by 3-oxoacyl-[acyl-carrier-protein] synthase I: PC1_2805; 3-oxoacyl-[acyl-carrier-protein] synthase II: PC1_2501.
(3) 3-Ketoglutaryl-[acp] methyl ester <=> 3-Hydroxyglutaryl-[acp] methyl ester. 3-Ketoglutaryl-[acp] methyl ester + NADPH + H+ <=> 3-Hydroxyglutaryl-[acp] methyl ester + NADP+ (R10116, EC 1.1.1.100). Catalysed by 3-oxoacyl-[acyl-carrier protein] reductase: PC1_2503.
(4) 3-Hydroxyglutaryl-[acp] methyl ester <=> Enoylglutaryl-[acp] methyl ester. 3-Hydroxyglutaryl-[acp] methyl ester <=> Enoylglutaryl-[acp] methyl ester + H2O (R10117, EC 4.2.1.59). Catalysed by 3-hydroxyacyl-[acyl-carrier-protein] dehydratase: PC1_0952.
(5) Enoylglutaryl-[acp] methyl ester <=> Glutaryl-[acp] methyl ester. Enoylglutaryl-[acp] methyl ester + NADPH + H+ <=> Glutaryl-[acp] methyl ester + NADP+ (R10118, EC 1.3.1.10). Catalysed by enoyl-[acyl-carrier protein] reductase I: PC1_2347.
(6) Glutaryl-[acp] methyl ester <=> 3-Ketopimeloyl-[acp] methyl ester. Glutaryl-[acp] methyl ester + Malonyl-[acyl-carrier protein] <=> 3-Ketopimeloyl-[acp] methyl ester + CO2 + Acyl-carrier protein (R10119, EC 2.3.1.179, 2.3.1.41). Catalysed by 3-oxoacyl-[acyl-carrier-protein] synthase I: PC1_2805; 3-oxoacyl-[acyl-carrier-protein] synthase II: PC1_2501.
(7) 3-Ketopimeloyl-[acp] methyl ester <=> 3-Hydroxypimeloyl-[acp] methyl ester. 3-Ketopimeloyl-[acp] methyl ester + NADPH + H+ <=> 3-Hydroxypimeloyl-[acp] methyl ester + NADP+ (R10120, EC 1.1.1.100). Catalysed by 3-oxoacyl-[acyl-carrier protein] reductase: PC1_2503.
(8) 3-Hydroxypimeloyl-[acp] methyl ester <=> Enoylpimeloyl-[acp] methyl ester. 3-Hydroxypimeloyl-[acp] methyl ester <=> Enoylpimeloyl-[acp] methyl ester + H2O (R10121, EC 4.2.1.59). Catalysed by 3-hydroxyacyl-[acyl-carrier-protein] dehydratase: PC1_0952.
(9) Enoylpimeloyl-[acp] methyl ester <=> Pimeloyl-[acyl-carrier protein] methyl ester. Enoylpimeloyl-[acp] methyl ester + NADPH + H+ <=> Pimeloyl-[acyl-carrier protein] methyl ester + NADP+ (R10122, EC 1.3.1.10). Catalysed by enoyl-[acyl-carrier protein] reductase I: PC1_2347.
(10) Pimeloyl-[acyl-carrier protein] methyl ester <=> Pimeloyl-[acyl-carrier protein]. Pimeloyl-[acyl-carrier protein] methyl ester + H2O <=> Pimeloyl-[acyl-carrier protein] + Methanol (R09725, EC 3.1.1.85). Catalysed by pimeloyl-[acyl-carrier protein] methyl ester esterase: PC1_3924.

Reaction sequence 15:
(1) GTP <=> 2,5-Diamino-6-(5-phospho-D-ribosylamino)pyrimidin-4(3H)-one. GTP + 4 H2O <=> Formate + 2,5-Diamino-6-(5-phospho-D-ribosylamino)pyrimidin-4(3H)-one + 2 Orthophosphate (R00425, EC 3.5.4.25). Catalysed by GTP cyclohydrolase II: PC1_2371.
(2) 2,5-Diamino-6-(5-phospho-D-ribosylamino)pyrimidin-4(3H)-one <=> 5-Amino-6-(5'-phosphoribosylamino)uracil. 2,5-Diamino-6-(5-phospho-D-ribosylamino)pyrimidin-4(3H)-one + H2O <=> 5-Amino-6-(5'-phosphoribosylamino)uracil + Ammonia (R03459, EC 3.5.4.26). Catalysed by diaminohydroxyphosphoribosylaminopyrimidine deaminase / 5-amino-6-(5-phosphoribosylamino)uracil reductase: PC1_1025.
(3) 5-Amino-6-(5'-phosphoribosylamino)uracil <=> 5-Amino-6-(5'-phospho-D-ribitylamino)uracil. 5-Amino-6-(5'-phospho-D-ribitylamino)uracil + NADP+ <=> 5-Amino-6-(5'-phosphoribosylamino)uracil + NADPH + H+ (R03458, EC 1.1.1.193). Catalysed by diaminohydroxyphosphoribosylaminopyrimidine deaminase / 5-amino-6-(5-phosphoribosylamino)uracil reductase: PC1_1025.
(4) 5-Amino-6-(5'-phospho-D-ribitylamino)uracil <=> 5-Amino-6-(1-D-ribitylamino)uracil. 5-Amino-6-(5'-phospho-D-ribitylamino)uracil + H2O <=> 5-Amino-6-(1-D-ribitylamino)uracil + Orthophosphate (R07280, EC 3.1.3.104). Catalysed by FMN hydrolase / 5-amino-6-(5-phospho-D-ribitylamino)uracil phosphatase: PC1_3972.
(5) New starting compound: D-Ribulose 5-phosphate <=> L-3,4-Dihydroxybutan-2-one 4-phosphate. D-Ribulose 5-phosphate <=> L-3,4-Dihydroxybutan-2-one 4-phosphate + Formate (R07281, EC 4.1.99.12). Catalysed by 3,4-dihydroxy 2-butanone 4-phosphate synthase: PC1_0781.
(6) 5-Amino-6-(1-D-ribitylamino)uracil + L-3,4-Dihydroxybutan-2-one 4-phosphate <=> 6,7-Dimethyl-8-(D-ribityl)lumazine. 5-Amino-6-(1-D-ribitylamino)uracil + L-3,4-Dihydroxybutan-2-one 4-phosphate <=> 6,7-Dimethyl-8-(D-ribityl)lumazine + 2 H2O + Orthophosphate (R04457, EC 2.5.1.78). Catalysed by 6,7-dimethyl-8-ribityllumazine synthase: PC1_1026.
(7) 6,7-Dimethyl-8-(D-ribityl)lumazine <=> Riboflavin. 2 6,7-Dimethyl-8-(D-ribityl)lumazine <=> Riboflavin + 5-Amino-6-(1-D-ribitylamino)uracil (R00066, EC 2.5.1.9). Catalysed by riboflavin synthase: PC1_2390.
(8) Riboflavin <=> FMN. ATP + Riboflavin <=> ADP + FMN (R00549, EC 2.7.1.26). Catalysed by riboflavin kinase / FMN adenylyltransferase: PC1_3654.
(9) FMN <=> FAD. ATP + FMN <=> Diphosphate + FAD (R00161, EC 2.7.7.2). Catalysed by riboflavin kinase / FMN adenylyltransferase: PC1_3654.

Reaction sequence 16:
(1) Chorismate <=> Isochorismate (R01717, EC 5.4.4.2). Catalysed by isochorismate synthase: PC1_0462; menaquinone-specific isochorismate synthase: PC1_1110.
(2) Isochorismate <=> 2-Succinyl-5-enolpyruvyl-6-hydroxy-3-cyclohexene-1-carboxylate. Isochorismate + 2-Oxoglutarate <=> 2-Succinyl-5-enolpyruvyl-6-hydroxy-3-cyclohexene-1-carboxylate + CO2 (R08165, EC 2.2.1.9). Catalysed by 2-succinyl-5-enolpyruvyl-6-hydroxy-3-cyclohexene-1-carboxylate synthase: PC1_1111.
(3) 2-Succinyl-5-enolpyruvyl-6-hydroxy-3-cyclohexene-1-carboxylate <=> (1R,6R)-6-Hydroxy-2-succinylcyclohexa-2,4-diene-1-carboxylate. 2-Succinyl-5-enolpyruvyl-6-hydroxy-3-cyclohexene-1-carboxylate <=> (1R,6R)-6-Hydroxy-2-succinylcyclohexa-2,4-diene-1-carboxylate + Pyruvate (R08166, EC 4.2.99.20). Catalysed by 2-succinyl-6-hydroxy-2,4-cyclohexadiene-1-carboxylate synthase: PC1_1112.
(4) (1R,6R)-6-Hydroxy-2-succinylcyclohexa-2,4-diene-1-carboxylate <=> 2-Succinylbenzoate. 2-Succinylbenzoate + H2O <=> (1R,6R)-6-Hydroxy-2-succinylcyclohexa-2,4-diene-1-carboxylate (R04031, EC 4.2.1.113). Catalysed by o-succinylbenzoate synthase: PC1_1114, PC1_2219.
(5) 2-Succinylbenzoate <=> 2-Succinylbenzoyl-CoA. ATP + 2-Succinylbenzoate + CoA <=> AMP + Diphosphate + 2-Succinylbenzoyl-CoA (R04030, EC 6.2.1.26). Catalysed by o-succinylbenzoate---CoA ligase: PC1_1115.
(6) 2-Succinylbenzoyl-CoA <=> 1,4-Dihydroxy-2-naphthoyl-CoA. 2-Succinylbenzoyl-CoA <=> 1,4-Dihydroxy-2-naphthoyl-CoA + H2O (R07263, EC 4.1.3.36). Catalysed by naphthoate synthase: PC1_1113.
(7) 1,4-Dihydroxy-2-naphthoyl-CoA <=> 1,4-Dihydroxy-2-naphthoate. 1,4-Dihydroxy-2-naphthoyl-CoA + H2O <=> 1,4-Dihydroxy-2-naphthoate + CoA (R07262, EC 3.1.2.28). Catalysed by 1,4-dihydroxy-2-naphthoyl-CoA hydrolase: PC1_2452.
(8) 1,4-Dihydroxy-2-naphthoate + all-trans-Polyprenyl diphosphate <=> Demethylmenaquinol. all-trans-Polyprenyl diphosphate + 1,4-Dihydroxy-2-naphthoate <=> Demethylmenaquinol + Diphosphate + CO2 (R10757, EC 2.5.1.74). Catalysed by 1,4-dihydroxy-2-naphthoate polyprenyltransferase: PC1_0164.
(9) Demethylmenaquinol <=> Menaquinol. Demethylmenaquinol + S-Adenosyl-L-methionine <=> Menaquinol + S-Adenosyl-L-homocysteine (R09736, EC 2.1.1.163). Catalysed by demethylmenaquinone methyltransferase / 2-methoxy-6-polyprenyl-1,4-benzoquinol methylase: PC1_4056.

Reaction sequence 17:
(1) Chorismate <=> 4-Hydroxybenzoate. 4-Hydroxybenzoate + Pyruvate <=> Chorismate (R01302, EC 4.1.3.40). Catalysed by chorismate lyase: PC1_0510.
(2) 4-Hydroxybenzoate + all-trans-Polyprenyl diphosphate <=> 4-Hydroxy-3-polyprenylbenzoate. all-trans-Polyprenyl diphosphate + 4-Hydroxybenzoate <=> 4-Hydroxy-3-polyprenylbenzoate + Diphosphate (R05000, EC 2.5.1.39). Catalysed by 4-hydroxybenzoate polyprenyltransferase: PC1_0511.
(3) 4-Hydroxy-3-polyprenylbenzoate <=> 2-Polyprenylphenol. 2-Polyprenylphenol + CO2 <=> 4-Hydroxy-3-polyprenylbenzoate (R04985, EC 4.1.1.98). Catalysed by 4-hydroxy-3-polyprenylbenzoate decarboxylase: PC1_4047; flavin prenyltransferase: PC1_2792.
(4) 2-Polyprenylphenol <=> 2-Polyprenyl-6-hydroxyphenol. 2-Polyprenylphenol + NADPH + H+ + Oxygen <=> 2-Polyprenyl-6-hydroxyphenol + NADP+ + H2O (R08768, EC 1.14.13.240). Catalysed by 2-polyprenylphenol 6-hydroxylase: PC1_0442.
(5) 2-Polyprenyl-6-hydroxyphenol <=> 2-Polyprenyl-6-methoxyphenol. 2-Polyprenyl-6-hydroxyphenol + S-Adenosyl-L-methionine <=> 2-Polyprenyl-6-methoxyphenol + S-Adenosyl-L-homocysteine (R08769, EC 2.1.1.222). Catalysed by 2-polyprenyl-6-hydroxyphenyl methylase / 3-demethylubiquinone-9 3-methyltransferase: PC1_1104.
(6) 2-Polyprenyl-6-methoxyphenol <=> 2-Methoxy-6-all-trans-polyprenyl-1,4-benzoquinol. 2-Polyprenyl-6-methoxyphenol + Oxygen <=> 2-Methoxy-6-all-trans-polyprenyl-1,4-benzoquinol + H2O (R12658, EC 1.14.13.-). Catalysed by 2-octaprenyl-6-methoxyphenol hydroxylase: PC1_0443.
(7) 2-Methoxy-6-all-trans-polyprenyl-1,4-benzoquinol <=> 5-Methoxy-2-methyl-3-(all-trans-polyprenyl)benzene-1,4-diol. S-Adenosyl-L-methionine + 2-Methoxy-6-all-trans-polyprenyl-1,4-benzoquinol <=> S-Adenosyl-L-homocysteine + 5-Methoxy-2-methyl-3-(all-trans-polyprenyl)benzene-1,4-diol (R09737, EC 2.1.1.201). Catalysed by demethylmenaquinone methyltransferase / 2-methoxy-6-polyprenyl-1,4-benzoquinol methylase: PC1_4056.
(8) 5-Methoxy-2-methyl-3-(all-trans-polyprenyl)benzene-1,4-diol <=> 3-Demethylubiquinol. 5-Methoxy-2-methyl-3-(all-trans-polyprenyl)benzene-1,4-diol + Reduced acceptor + Oxygen <=> 3-Demethylubiquinol + Acceptor + H2O (R12067, EC 1.14.99.60). Catalysed by 3-demethoxyubiquinol 3-hydroxylase: PC1_1198.
(9) 3-Demethylubiquinol <=> Ubiquinol. S-Adenosyl-L-methionine + 3-Demethylubiquinol <=> S-Adenosyl-L-homocysteine + Ubiquinol (R12657, EC 2.1.1.64). Catalysed by 2-polyprenyl-6-hydroxyphenyl methylase / 3-demethylubiquinone-9 3-methyltransferase: PC1_1104.

Reaction sequence 18:
(1) D-Glyceraldehyde 3-phosphate + Pyruvate <=> 1-Deoxy-D-xylulose 5-phosphate. Pyruvate + D-Glyceraldehyde 3-phosphate <=> 1-Deoxy-D-xylulose 5-phosphate + CO2 (R05636, EC 2.2.1.7). Catalysed by 1-deoxy-D-xylulose-5-phosphate synthase: PC1_1030.
(2) 1-Deoxy-D-xylulose 5-phosphate <=> 2-C-Methyl-D-erythritol 4-phosphate. 2-C-Methyl-D-erythritol 4-phosphate + NADP+ <=> 1-Deoxy-D-xylulose 5-phosphate + NADPH + H+ (R05688, EC 1.1.1.267). Catalysed by 1-deoxy-D-xylulose-5-phosphate reductoisomerase: PC1_0945.
(3) 2-C-Methyl-D-erythritol 4-phosphate <=> 4-(Cytidine 5'-diphospho)-2-C-methyl-D-erythritol. 2-C-Methyl-D-erythritol 4-phosphate + CTP <=> 4-(Cytidine 5'-diphospho)-2-C-methyl-D-erythritol + Diphosphate (R05633, EC 2.7.7.60). Catalysed by 2-C-methyl-D-erythritol 4-phosphate cytidylyltransferase: PC1_3353.
(4) 4-(Cytidine 5'-diphospho)-2-C-methyl-D-erythritol <=> 2-Phospho-4-(cytidine 5'-diphospho)-2-C-methyl-D-erythritol. 4-(Cytidine 5'-diphospho)-2-C-methyl-D-erythritol + ATP <=> 2-Phospho-4-(cytidine 5'-diphospho)-2-C-methyl-D-erythritol + ADP (R05634, EC 2.7.1.148). Catalysed by 4-diphosphocytidyl-2-C-methyl-D-erythritol kinase: PC1_2117.
(5) 2-Phospho-4-(cytidine 5'-diphospho)-2-C-methyl-D-erythritol <=> 2-C-Methyl-D-erythritol 2,4-cyclodiphosphate. 2-Phospho-4-(cytidine 5'-diphospho)-2-C-methyl-D-erythritol <=> 2-C-Methyl-D-erythritol 2,4-cyclodiphosphate + CMP (R05637, EC 4.6.1.12). Catalysed by 2-C-methyl-D-erythritol 2,4-cyclodiphosphate synthase: PC1_3352.
(6) 2-C-Methyl-D-erythritol 2,4-cyclodiphosphate <=> 1-Hydroxy-2-methyl-2-butenyl 4-diphosphate. 2-C-Methyl-D-erythritol 2,4-cyclodiphosphate + 2 Reduced ferredoxin <=> 1-Hydroxy-2-methyl-2-butenyl 4-diphosphate + H2O + 2 Oxidized ferredoxin (R08689, EC 1.17.7.1). Catalysed by (E)-4-hydroxy-3-methylbut-2-enyl-diphosphate synthase: PC1_3014. Alternatively: 1-Hydroxy-2-methyl-2-butenyl 4-diphosphate + H2O + Oxidized flavodoxin <=> 2-C-Methyl-D-erythritol 2,4-cyclodiphosphate + Reduced flavodoxin (R10859, EC 1.17.7.3). Catalysed by (E)-4-hydroxy-3-methylbut-2-enyl-diphosphate synthase: PC1_3014.
(7) 1-Hydroxy-2-methyl-2-butenyl 4-diphosphate <=> Isopentenyl diphosphate. 1-Hydroxy-2-methyl-2-butenyl 4-diphosphate + 2 Reduced ferredoxin + 2 H+ <=> Isopentenyl diphosphate + 2 Oxidized ferredoxin + H2O (R05884, EC 1.17.7.4). Catalysed by 4-hydroxy-3-methylbut-2-en-1-yl diphosphate reductase: PC1_3650.
(8) Isopentenyl diphosphate <=> Dimethylallyl diphosphate (R01123, EC 5.3.3.2). Catalysed by isopentenyl-diphosphate Delta-isomerase: PC1_1548.

Reaction sequence 19:
(1) Sulfur-carrier protein <=> Adenylyl-[sulfur-carrier protein]. Sulfur-carrier protein + ATP <=> Adenylyl-[sulfur-carrier protein] + Diphosphate (R07459, EC 2.7.7.73). Catalysed by sulfur carrier protein ThiS adenylyltransferase: PC1_0214.

This pathway is Metabolic pathways - Pectobacterium carotovorum subsp. carotovorum PC1.
KEGG pathway pct01100
